A KEGG organism pathway
Organism: Escherichia coli ABU 83972 (Prokaryotes > Bacteria > Enterobacteria > Escherichia)
Derived from the reference map by orthology, which does not show that the pathway is active here.

Reaction sequence 1:
Step 1: beta-D-Glucose 6-phosphate => D-Glucono-1,5-lactone 6-phosphate. beta-D-Glucose 6-phosphate + NADP+ <=> D-Glucono-1,5-lactone 6-phosphate + NADPH + H+ (R02736, EC 1.1.1.363, 1.1.1.49). Catalysed by glucose-6-phosphate 1-dehydrogenase: zwf (ECABU_c21130). Alternatively: beta-D-Glucose 6-phosphate + NAD+ <=> D-Glucono-1,5-lactone 6-phosphate + NADH + H+ (R10907, EC 1.1.1.363). Catalysed by glucose-6-phosphate 1-dehydrogenase: zwf.
Step 2: D-Glucono-1,5-lactone 6-phosphate => 6-Phospho-D-gluconate. D-Glucono-1,5-lactone 6-phosphate + H2O <=> 6-Phospho-D-gluconate (R02035, EC 3.1.1.31). Catalysed by 6-phosphogluconolactonase: ybhE (ECABU_c08080).
Step 3: 6-Phospho-D-gluconate => D-Ribulose 5-phosphate. 6-Phospho-D-gluconate + NADP+ <=> D-Ribulose 5-phosphate + CO2 + NADPH + H+ (R01528, EC 1.1.1.44). Catalysed by 6-phosphogluconate dehydrogenase: gnd (ECABU_c23570). Alternatively: 6-Phospho-D-gluconate + NAD+ <=> D-Ribulose 5-phosphate + CO2 + NADH + H+ (R10221, EC 1.1.1.343). Catalysed by 6-phosphogluconate dehydrogenase: gnd.
Step 4: D-Ribulose 5-phosphate <=> D-Xylulose 5-phosphate (R01529, EC 5.1.3.1). Catalysed by ribulose-phosphate 3-epimerase: rpe (ECABU_c38040).
Step 5: From the product of step 3: D-Ribulose 5-phosphate <=> D-Ribose 5-phosphate. D-Ribose 5-phosphate <=> D-Ribulose 5-phosphate (R01056, EC 5.3.1.6). Catalysed by ribose 5-phosphate isomerase A: rpiA (ECABU_c31970); ribose 5-phosphate isomerase B: rpiB (ECABU_c46440).
Step 6: D-Ribose 5-phosphate + D-Xylulose 5-phosphate <=> Sedoheptulose 7-phosphate + D-Glyceraldehyde 3-phosphate. Sedoheptulose 7-phosphate + D-Glyceraldehyde 3-phosphate <=> D-Ribose 5-phosphate + D-Xylulose 5-phosphate (R01641, EC 2.2.1.1). Catalysed by transketolase: tktB (ECABU_c27750), tktA (ECABU_c32210), ECABU_c43180.
Step 7: Sedoheptulose 7-phosphate + D-Glyceraldehyde 3-phosphate <=> D-Erythrose 4-phosphate + D-Fructose 6-phosphate (R08575, EC 2.2.1.2). Catalysed by transaldolase: talB (ECABU_c00090), talA (ECABU_c27740).
Step 8: D-Erythrose 4-phosphate + D-Xylulose 5-phosphate <=> D-Fructose 6-phosphate + D-Glyceraldehyde 3-phosphate. D-Fructose 6-phosphate + D-Glyceraldehyde 3-phosphate <=> D-Erythrose 4-phosphate + D-Xylulose 5-phosphate (R01067, EC 2.2.1.1). Catalysed by transketolase: tktB, tktA, ECABU_c43180.
Step 9: D-Fructose 6-phosphate <=> alpha-D-Glucose 6-phosphate. alpha-D-Glucose 6-phosphate <=> D-Fructose 6-phosphate (R13199, EC 5.3.1.9). Catalysed by glucose-6-phosphate isomerase: pgi (ECABU_c45480).
Step 10: alpha-D-Glucose 6-phosphate <=> beta-D-Glucose 6-phosphate (R02739, EC 5.3.1.9). Catalysed by glucose-6-phosphate isomerase: pgi.

Reaction sequence 2:
Step 1: alpha-D-Glucose => alpha-D-Glucose 6-phosphate. ATP + alpha-D-Glucose <=> ADP + alpha-D-Glucose 6-phosphate (R01786, EC 2.7.1.2). Catalysed by glucokinase: glk (ECABU_c27080).
Step 2: alpha-D-Glucose 6-phosphate <=> D-Fructose 6-phosphate. Reaction R13199 (pgi), as in step 9 of reaction sequence 1.
Step 3: D-Fructose 6-phosphate => D-Fructose 1,6-bisphosphate. ATP + D-Fructose 6-phosphate <=> ADP + D-Fructose 1,6-bisphosphate (R00756, EC 2.7.1.11). Catalysed by 6-phosphofructokinase 1: pfkA (ECABU_c44210); 6-phosphofructokinase 2: pfkB (ECABU_c19790).
Step 4: D-Fructose 1,6-bisphosphate <=> Glycerone phosphate + D-Glyceraldehyde 3-phosphate (R01068, EC 4.1.2.13). Catalysed by fructose-bisphosphate aldolase, class II: fbaA (ECABU_c32050), ECABU_c41170, ECABU_c41180; fructose-bisphosphate aldolase, class I: fbaB (ECABU_c24270).
Step 5: Glycerone phosphate <=> D-Glyceraldehyde 3-phosphate. D-Glyceraldehyde 3-phosphate <=> Glycerone phosphate (R01015, EC 5.3.1.1). Catalysed by triosephosphate isomerase (TIM): tpiA (ECABU_c44250).
Step 6: D-Glyceraldehyde 3-phosphate <=> 3-Phospho-D-glyceroyl phosphate. D-Glyceraldehyde 3-phosphate + Orthophosphate + NAD+ <=> 3-Phospho-D-glyceroyl phosphate + NADH + H+ (R01061, EC 1.2.1.12). Catalysed by glyceraldehyde 3-phosphate dehydrogenase (phosphorylating): gapC (ECABU_c16510), gapA (ECABU_c20380).
Step 7: 3-Phospho-D-glyceroyl phosphate <=> 3-Phospho-D-glycerate. ATP + 3-Phospho-D-glycerate <=> ADP + 3-Phospho-D-glyceroyl phosphate (R01512, EC 2.7.2.3). Catalysed by phosphoglycerate kinase: pgk (ECABU_c32060).
Step 8: 3-Phospho-D-glycerate <=> 2-Phospho-D-glycerate. 2-Phospho-D-glycerate <=> 3-Phospho-D-glycerate (R01518, EC 5.4.2.11, 5.4.2.12). Catalysed by 2,3-bisphosphoglycerate-dependent phosphoglycerate mutase: gpmA (ECABU_c07940); 2,3-bisphosphoglycerate-independent phosphoglycerate mutase: yibO (ECABU_c40530); 2,3-bisphosphoglycerate-dependent phosphoglycerate mutase: gpmB (ECABU_c50320).
Step 9: 2-Phospho-D-glycerate <=> Phosphoenolpyruvate. 2-Phospho-D-glycerate <=> Phosphoenolpyruvate + H2O (R00658, EC 4.2.1.11). Catalysed by enolase 1/2/3: eno (ECABU_c30500).
Step 10: Phosphoenolpyruvate => Pyruvate. ATP + Pyruvate <=> ADP + Phosphoenolpyruvate (R00200, EC 2.7.1.40). Catalysed by pyruvate kinase: ECABU_c19300, ECABU_c21160.

Reaction sequence 3:
Step 1: Acetyl-CoA + Oxaloacetate <=> Citrate. Citrate + CoA <=> Acetyl-CoA + H2O + Oxaloacetate (R00351, EC 2.3.3.1, 2.3.3.5). Catalysed by citrate synthase: gltA (ECABU_c07650); 2-methylcitrate synthase: prpC (ECABU_c04270).
Step 2: Citrate => Isocitrate. Citrate <=> cis-Aconitate + H2O (R01325, EC 4.2.1.3). Catalysed by aconitate hydratase: ybhJ (ECABU_c08120), acnA (ECABU_c15590); aconitate hydratase 2 / 2-methylisocitrate dehydratase: acnB (ECABU_c01310). Then: Isocitrate <=> cis-Aconitate + H2O (R01900, EC 4.2.1.3). Catalysed by aconitate hydratase: ybhJ, acnA; aconitate hydratase 2 / 2-methylisocitrate dehydratase: acnB. Alternatively: Citrate <=> Isocitrate (R01324, EC 4.2.1.3). Catalysed by aconitate hydratase: ybhJ, acnA; aconitate hydratase 2 / 2-methylisocitrate dehydratase: acnB.
Step 3: Isocitrate => 2-Oxoglutarate. Isocitrate + NADP+ <=> Oxalosuccinate + NADPH + H+ (R01899, EC 1.1.1.42). Catalysed by isocitrate dehydrogenase: icdA (ECABU_c13500). Then: Oxalosuccinate <=> 2-Oxoglutarate + CO2 (R00268, EC 1.1.1.42). Catalysed by isocitrate dehydrogenase: icdA. Alternatively: Isocitrate + NADP+ <=> 2-Oxoglutarate + CO2 + NADPH + H+ (R00267, EC 1.1.1.42). Catalysed by isocitrate dehydrogenase: icdA.
Step 4: 2-Oxoglutarate + Enzyme N6-(lipoyl)lysine => [Dihydrolipoyllysine-residue succinyltransferase] S-succinyldihydrolipoyllysine. 2-Oxoglutarate + Thiamin diphosphate <=> 3-Carboxy-1-hydroxypropyl-ThPP + CO2 (R00621, EC 1.2.4.2). Catalysed by 2-oxoglutarate dehydrogenase E1 component: sucA (ECABU_c07710), ECABU_c45860. Then: 3-Carboxy-1-hydroxypropyl-ThPP + Enzyme N6-(lipoyl)lysine <=> [Dihydrolipoyllysine-residue succinyltransferase] S-succinyldihydrolipoyllysine + Thiamin diphosphate (R03316, EC 1.2.4.2). Catalysed by 2-oxoglutarate dehydrogenase E1 component: sucA, ECABU_c45860. Alternatively: 2-Oxoglutarate + Enzyme N6-(lipoyl)lysine <=> [Dihydrolipoyllysine-residue succinyltransferase] S-succinyldihydrolipoyllysine + CO2 (R01700, EC 1.2.4.2). Catalysed by 2-oxoglutarate dehydrogenase E1 component: sucA, ECABU_c45860.
Step 5: [Dihydrolipoyllysine-residue succinyltransferase] S-succinyldihydrolipoyllysine => Succinyl-CoA + Enzyme N6-(dihydrolipoyl)lysine. Succinyl-CoA + Enzyme N6-(dihydrolipoyl)lysine <=> CoA + [Dihydrolipoyllysine-residue succinyltransferase] S-succinyldihydrolipoyllysine (R02570, EC 2.3.1.61). Catalysed by 2-oxoglutarate dehydrogenase E2 component (dihydrolipoamide succinyltransferase): sucB (ECABU_c07720), ECABU_c45870.
Step 6: Enzyme N6-(dihydrolipoyl)lysine => Enzyme N6-(lipoyl)lysine. Enzyme N6-(dihydrolipoyl)lysine + NAD+ <=> Enzyme N6-(lipoyl)lysine + NADH + H+ (R07618, EC 1.8.1.4). Catalysed by dihydrolipoyl dehydrogenase: lpdA (ECABU_c01290), ECABU_c45880.
Step 7: Succinyl-CoA <=> Succinate. ATP + Succinate + CoA <=> ADP + Orthophosphate + Succinyl-CoA (R00405, EC 6.2.1.5). Catalysed by succinyl-CoA synthetase alpha subunit: sucD (ECABU_c07740), ECABU_c45900; succinyl-CoA synthetase beta subunit: sucC (ECABU_c07730), ECABU_c45890.
Step 8: Succinate <=> Fumarate. Quinone + Succinate <=> Hydroquinone + Fumarate (R02164, EC 1.3.5.1). Catalysed by succinate dehydrogenase flavoprotein subunit: sdhA (ECABU_c07690); succinate dehydrogenase iron-sulfur subunit: sdhB (ECABU_c07700); succinate dehydrogenase cytochrome b subunit: sdhC (ECABU_c07660); succinate dehydrogenase membrane anchor subunit: sdhD (ECABU_c07680); succinate dehydrogenase flavoprotein subunit: frdA (ECABU_c47130); succinate dehydrogenase iron-sulfur subunit: frdB (ECABU_c47120); succinate dehydrogenase subunit C: frdC (ECABU_c47110); succinate dehydrogenase subunit D: frdD (ECABU_c47100).
Step 9: Fumarate <=> (S)-Malate. (S)-Malate <=> Fumarate + H2O (R01082, EC 4.2.1.2). Catalysed by fumarate hydratase, class I: fumA (ECABU_c18640), fumB (ECABU_c46740); fumarate hydratase, class II: fumC (ECABU_c18630).
Step 10: (S)-Malate => Oxaloacetate. (S)-Malate + NAD+ <=> Oxaloacetate + NADH + H+ (R00342, EC 1.1.1.37). Catalysed by malate dehydrogenase: mdh (ECABU_c36450). Alternatively: (S)-Malate + Quinone <=> Oxaloacetate + Hydroquinone (R00361, EC 1.1.5.4). Catalysed by malate dehydrogenase (quinone): mqo (ECABU_c25450).

Reaction sequence 4 (genes listed for only part of it):
Step 1: Oxaloacetate + Propanoyl-CoA <=> 2-Methylcitrate. 2-Methylcitrate + CoA <=> Propanoyl-CoA + Oxaloacetate + H2O (R00931, EC 2.3.3.5). Catalysed by 2-methylcitrate synthase: prpC.
Step 2: 2-Methylcitrate => 2-Methyl-trans-aconitate. Reaction R11263. No gene is listed for this step.
Step 3: 2-Methyl-trans-aconitate => (Z)-But-2-ene-1,2,3-tricarboxylate. Reaction R11264. No gene is listed for this step.
Alternative to steps 2-3: 2-Methylcitrate => (Z)-But-2-ene-1,2,3-tricarboxylate. 2-Methylcitrate <=> (Z)-But-2-ene-1,2,3-tricarboxylate + H2O (R04424, EC 4.2.1.79). Catalysed by 2-methylcitrate dehydratase: prpD (ECABU_c04280).
Step 4: (Z)-But-2-ene-1,2,3-tricarboxylate <=> (2S,3R)-3-Hydroxybutane-1,2,3-tricarboxylate. (2S,3R)-3-Hydroxybutane-1,2,3-tricarboxylate <=> (Z)-But-2-ene-1,2,3-tricarboxylate + H2O (R04425, EC 4.2.1.99). Catalysed by aconitate hydratase 2 / 2-methylisocitrate dehydratase: acnB; aconitate hydratase A / 2-methylisocitrate dehydratase: acnA.
Step 5: (2S,3R)-3-Hydroxybutane-1,2,3-tricarboxylate <=> Succinate. (2S,3R)-3-Hydroxybutane-1,2,3-tricarboxylate <=> Pyruvate + Succinate (R00409, EC 4.1.3.30). Catalysed by isocitrate/methylisocitrate lyase: aceA (ECABU_c45310); methylisocitrate lyase: prpB (ECABU_c04260).
Step 6: Succinate <=> Fumarate. Reaction R02164 (sdhA, sdhB, sdhC, sdhD, frdA, frdB, frdC, frdD), as in step 8 of reaction sequence 3.
Step 7: Fumarate <=> (S)-Malate. Reaction R01082 (fumA, fumB, fumC), as in step 9 of reaction sequence 3.
Step 8: (S)-Malate => Oxaloacetate. Reaction R00342 (mdh), as in step 10 of reaction sequence 3. Alternatively: Reaction R00361 (mqo), as in step 10 of reaction sequence 3.

Reaction sequence 5:
Step 1: Acetyl-CoA + Oxaloacetate <=> Citrate. Reaction R00351 (gltA, prpC), as in step 1 of reaction sequence 3.
Step 2: Citrate => cis-Aconitate. Reaction R01325 (ybhJ, acnA, acnB), as in step 2 of reaction sequence 3.
Step 3: cis-Aconitate => Isocitrate. Reaction R01900 (ybhJ, acnA, acnB), as in step 2 of reaction sequence 3.
Step 4: Isocitrate => Glyoxylate. Isocitrate <=> Succinate + Glyoxylate (R00479, EC 4.1.3.1). Catalysed by isocitrate/methylisocitrate lyase: aceA.
Step 5: Acetyl-CoA + Glyoxylate <=> (S)-Malate. (S)-Malate + CoA <=> Acetyl-CoA + H2O + Glyoxylate (R00472, EC 2.3.3.9). Catalysed by malate synthase: glcB (ECABU_c33740), aceB (ECABU_c45300).
Step 6: (S)-Malate <=> Oxaloacetate. Reaction R00342 (mdh), as in step 10 of reaction sequence 3.

Reaction sequence 6:
Step 1: beta-D-Glucose 6-phosphate => D-Glucono-1,5-lactone 6-phosphate. Reaction R02736 (zwf), as in step 1 of reaction sequence 1.
Step 2: D-Glucono-1,5-lactone 6-phosphate => 6-Phospho-D-gluconate. Reaction R02035 (ybhE), as in step 2 of reaction sequence 1.
Step 3: 6-Phospho-D-gluconate => 2-Dehydro-3-deoxy-6-phospho-D-gluconate. 6-Phospho-D-gluconate <=> 2-Dehydro-3-deoxy-6-phospho-D-gluconate + H2O (R02036, EC 4.2.1.12). Catalysed by phosphogluconate dehydratase: edd (ECABU_c21120).
Step 4: 2-Dehydro-3-deoxy-6-phospho-D-gluconate <=> D-Glyceraldehyde 3-phosphate + Pyruvate (R05605, EC 4.1.2.14). Catalysed by 2-dehydro-3-deoxyphosphogluconate aldolase / (4S)-4-hydroxy-2-oxoglutarate aldolase: eda (ECABU_c21110).

Reaction sequence 7:
Step 1: Glycine + Lipoylprotein <=> [Protein]-S8-aminomethyldihydrolipoyllysine + CO2 (R03425, EC 1.4.4.2). Catalysed by glycine cleavage system P protein (glycine dehydrogenase): gcvP (ECABU_c31840).
Step 2: [Protein]-S8-aminomethyldihydrolipoyllysine + Tetrahydrofolate <=> Dihydrolipoylprotein + 5,10-Methylenetetrahydrofolate + Ammonia (R04125, EC 2.1.2.10). Catalysed by glycine cleavage system T protein (aminomethyltransferase): gcvT (ECABU_c31860).
Step 3: Dihydrolipoylprotein => Lipoylprotein. Dihydrolipoylprotein + NAD+ <=> Lipoylprotein + NADH + H+ (R03815, EC 1.8.1.4). Catalysed by dihydrolipoyl dehydrogenase: lpdA, ECABU_c45880.
Step 4: From the substrate of step 2: Glycine + Tetrahydrofolate => Ammonia + 5,10-Methylenetetrahydrofolate. Glycine + Tetrahydrofolate + NAD+ <=> 5,10-Methylenetetrahydrofolate + Ammonia + CO2 + NADH + H+ (R01221, EC 1.4.1.27). Catalysed by glycine cleavage system P protein (glycine dehydrogenase): gcvP; dihydrolipoyl dehydrogenase: lpdA, ECABU_c45880; glycine cleavage system T protein (aminomethyltransferase): gcvT; glycine cleavage system H protein: gcvH (ECABU_c31850).

Reaction sequence 8:
Step 1: 3-Phospho-D-glycerate => 3-Phosphonooxypyruvate. 3-Phospho-D-glycerate + NAD+ <=> 3-Phosphonooxypyruvate + NADH + H+ (R01513, EC 1.1.1.95). Catalysed by D-3-phosphoglycerate dehydrogenase / 2-oxoglutarate reductase: ECABU_c31080, serA (ECABU_c31960).
Step 2: 3-Phosphonooxypyruvate => O-Phospho-L-serine. O-Phospho-L-serine + 2-Oxoglutarate <=> 3-Phosphonooxypyruvate + L-Glutamate (R04173, EC 2.6.1.52). Catalysed by phosphoserine aminotransferase: serC (ECABU_c09450).
Step 3: O-Phospho-L-serine => L-Serine. O-Phospho-L-serine + H2O <=> L-Serine + Orthophosphate (R00582, EC 3.1.3.3). Catalysed by phosphoserine phosphatase: serB (ECABU_c50230).

Reaction sequence 9:
Step 1: Pyruvate + Thiamin diphosphate => 2-(alpha-Hydroxyethyl)thiamine diphosphate. Pyruvate + Thiamin diphosphate <=> 2-(alpha-Hydroxyethyl)thiamine diphosphate + CO2 (R00014, EC 1.2.4.1). Catalysed by pyruvate dehydrogenase E1 component: aceE (ECABU_c01250).
Step 2: 2-(alpha-Hydroxyethyl)thiamine diphosphate + Enzyme N6-(lipoyl)lysine <=> [Dihydrolipoyllysine-residue acetyltransferase] S-acetyldihydrolipoyllysine + Thiamin diphosphate (R03270, EC 1.2.4.1). Catalysed by pyruvate dehydrogenase E1 component: aceE.
Step 3: [Dihydrolipoyllysine-residue acetyltransferase] S-acetyldihydrolipoyllysine => Acetyl-CoA + Enzyme N6-(dihydrolipoyl)lysine. Acetyl-CoA + Enzyme N6-(dihydrolipoyl)lysine <=> CoA + [Dihydrolipoyllysine-residue acetyltransferase] S-acetyldihydrolipoyllysine (R02569, EC 2.3.1.12). Catalysed by pyruvate dehydrogenase E2 component (dihydrolipoyllysine-residue acetyltransferase): aceF (ECABU_c01280).
Alternative to steps 1-3: Pyruvate => Acetyl-CoA. Pyruvate + CoA + NAD+ <=> Acetyl-CoA + CO2 + NADH + H+ (R00209, EC 1.2.1.104). Catalysed by pyruvate dehydrogenase E1 component: aceE; dihydrolipoyl dehydrogenase: lpdA, ECABU_c45880; pyruvate dehydrogenase E2 component (dihydrolipoyllysine-residue acetyltransferase): aceF. Alternatively: 2 Reduced ferredoxin + Acetyl-CoA + CO2 + 2 H+ <=> 2 Oxidized ferredoxin + Pyruvate + CoA (R01196, EC 1.2.7.1). Catalysed by pyruvate-ferredoxin/flavodoxin oxidoreductase: ydbK (ECABU_c16330). Alternatively: Pyruvate + CoA + Oxidized flavodoxin <=> Acetyl-CoA + CO2 + Reduced flavodoxin (R10866, EC 1.2.8.1). Catalysed by pyruvate-ferredoxin/flavodoxin oxidoreductase: ydbK.
Step 4: Enzyme N6-(dihydrolipoyl)lysine => Enzyme N6-(lipoyl)lysine. Reaction R07618 (lpdA, ECABU_c45880), as in step 6 of reaction sequence 3.

Reaction sequence 10:
Step 1: L-Serine => O-Acetyl-L-serine. L-Serine + Acetyl-CoA <=> O-Acetyl-L-serine + CoA (R00586, EC 2.3.1.30). Catalysed by serine O-acetyltransferase: cysE (ECABU_c40480).
Step 2: O-Acetyl-L-serine + Hydrogen sulfide => L-Cysteine. O-Acetyl-L-serine + Hydrogen sulfide <=> L-Cysteine + Acetate (R00897, EC 2.5.1.47). Catalysed by cysteine synthase: cysK (ECABU_c27350).

Reaction sequence 11:
Step 1: Acetyl-CoA <=> Acetyl phosphate. Acetyl-CoA + Orthophosphate <=> CoA + Acetyl phosphate (R00230, EC 2.3.1.8). Catalysed by phosphate acetyltransferase: pta (ECABU_c26290).
Step 2: Acetyl phosphate <=> Acetate. ATP + Acetate <=> ADP + Acetyl phosphate (R00315, EC 2.7.2.1). Catalysed by acetate kinase: ackA (ECABU_c26280).

Reaction sequence 12 (genes listed for only part of it):
Step 1: CO2 + D-Ribulose 1,5-bisphosphate => 3-Phospho-D-glycerate. Reaction R00024. No gene is listed for this step.
Step 2: 3-Phospho-D-glycerate <=> 3-Phospho-D-glyceroyl phosphate. Reaction R01512 (pgk), as in step 7 of reaction sequence 2.
Step 3: 3-Phospho-D-glyceroyl phosphate <=> D-Glyceraldehyde 3-phosphate. Reaction R01061 (gapC, gapA), as in step 6 of reaction sequence 2.
Step 4: D-Glyceraldehyde 3-phosphate <=> Glycerone phosphate. Reaction R01015 (tpiA), as in step 5 of reaction sequence 2.
Step 5: D-Glyceraldehyde 3-phosphate + Glycerone phosphate <=> D-Fructose 1,6-bisphosphate. Reaction R01068 (fbaA, ECABU_c41170, ECABU_c41180, fbaB), as in step 4 of reaction sequence 2.
Step 6: D-Fructose 1,6-bisphosphate => D-Fructose 6-phosphate. D-Fructose 1,6-bisphosphate + H2O <=> D-Fructose 6-phosphate + Orthophosphate (R00762, EC 3.1.3.11). Catalysed by fructose-1,6-bisphosphatase II: glpX (ECABU_c44310); fructose-1,6-bisphosphatase I: fbp (ECABU_c47980).
Step 7: D-Fructose 6-phosphate + D-Glyceraldehyde 3-phosphate <=> D-Erythrose 4-phosphate + D-Xylulose 5-phosphate. Reaction R01067 (tktB, tktA, ECABU_c43180), as in step 8 of reaction sequence 1.
Step 8: D-Erythrose 4-phosphate + Glycerone phosphate => Sedoheptulose 1,7-bisphosphate. Sedoheptulose 1,7-bisphosphate <=> Glycerone phosphate + D-Erythrose 4-phosphate (R01829, EC 4.1.2.13). Catalysed by fructose-bisphosphate aldolase, class II: fbaA, ECABU_c41170, ECABU_c41180; fructose-bisphosphate aldolase, class I: fbaB.
Step 9: From the product of step 7: D-Erythrose 4-phosphate + D-Fructose 6-phosphate <=> Sedoheptulose 7-phosphate + D-Glyceraldehyde 3-phosphate. Reaction R08575 (talB, talA), as in step 7 of reaction sequence 1.
Step 10: From the product of step 8: Sedoheptulose 1,7-bisphosphate => Sedoheptulose 7-phosphate. Reaction R01845. No gene is listed for this step.
Step 11: Sedoheptulose 7-phosphate + D-Glyceraldehyde 3-phosphate <=> D-Ribose 5-phosphate + D-Xylulose 5-phosphate. Reaction R01641 (tktB, tktA, ECABU_c43180), as in step 6 of reaction sequence 1.
Step 12: D-Ribose 5-phosphate <=> D-Ribulose 5-phosphate. Reaction R01056 (rpiA, rpiB), as in step 5 of reaction sequence 1.
Step 13: From the product of step 11: D-Xylulose 5-phosphate <=> D-Ribulose 5-phosphate. Reaction R01529 (rpe), as in step 4 of reaction sequence 1.
Step 14: D-Ribulose 5-phosphate => D-Ribulose 1,5-bisphosphate. ATP + D-Ribulose 5-phosphate <=> ADP + D-Ribulose 1,5-bisphosphate (R01523, EC 2.7.1.19). Catalysed by phosphoribulokinase: ECABU_c37790.

Reaction sequence 13 (genes listed for only part of it):
Step 1: Acetyl-CoA <=> Pyruvate. Reaction R01196 (ydbK), as in the alternative to steps 1-3 of reaction sequence 9. Alternatively: Reaction R10866 (ydbK), as in the alternative to steps 1-3 of reaction sequence 9.
Step 2: Pyruvate => Phosphoenolpyruvate. ATP + Pyruvate + H2O <=> AMP + Phosphoenolpyruvate + Orthophosphate (R00199, EC 2.7.9.2). Catalysed by pyruvate, water dikinase: ppsA (ECABU_c19560).
Step 3: Phosphoenolpyruvate => Oxaloacetate. Orthophosphate + Oxaloacetate <=> H2O + Phosphoenolpyruvate + CO2 (R00345, EC 4.1.1.31). Catalysed by phosphoenolpyruvate carboxylase: ppc (ECABU_c44670).
Step 4: Oxaloacetate <=> (S)-Malate. Reaction R00342 (mdh), as in step 10 of reaction sequence 3.
Step 5: (S)-Malate <=> Fumarate. Reaction R01082 (fumA, fumB, fumC), as in step 9 of reaction sequence 3.
Step 6: Fumarate <=> Succinate. Reaction R02164 (sdhA, sdhB, sdhC, sdhD, frdA, frdB, frdC, frdD), as in step 8 of reaction sequence 3.
Step 7: Succinate <=> Succinyl-CoA. Reaction R00405 (sucD, ECABU_c45900, sucC, ECABU_c45890), as in step 7 of reaction sequence 3.
Step 8: Succinyl-CoA <=> 2-Oxoglutarate. Reaction R01197. No gene is listed for this step.
Step 9: 2-Oxoglutarate <=> Isocitrate. Reaction R00267 (icdA), as in step 3 of reaction sequence 3.
Step 10: Isocitrate => cis-Aconitate. Reaction R01900 (ybhJ, acnA, acnB), as in step 2 of reaction sequence 3.
Step 11: cis-Aconitate => Citrate. Reaction R01325 (ybhJ, acnA, acnB), as in step 2 of reaction sequence 3.
Step 12: Citrate => (3S)-Citryl-CoA. Reaction R01322. No gene is listed for this step.
Step 13: (3S)-Citryl-CoA => Oxaloacetate + Acetyl-CoA. Reaction R00354. No gene is listed for this step.

Further reactions:
Acetyl-CoA => Malonyl-CoA. ATP + Acetyl-CoA + HCO3- <=> ADP + Orthophosphate + Malonyl-CoA (R00742, EC 6.4.1.2). Catalysed by acetyl-CoA carboxylase, biotin carboxylase subunit: accC (ECABU_c36650); acetyl-CoA carboxylase carboxyl transferase subunit alpha: accA (ECABU_c01980); acetyl-CoA carboxylase carboxyl transferase subunit beta: accD (ECABU_c26490); acetyl-CoA carboxylase biotin carboxyl carrier protein: accB (ECABU_c36640).
3-Hydroxypropionyl-CoA => Propenoyl-CoA. 3-Hydroxypropionyl-CoA <=> Propenoyl-CoA + H2O (R03045, EC 4.2.1.17). Catalysed by 3-hydroxyacyl-CoA dehydrogenase / enoyl-CoA hydratase / 3-hydroxybutyryl-CoA epimerase: fadJ (ECABU_c26730); 3-hydroxyacyl-CoA dehydrogenase / enoyl-CoA hydratase / 3-hydroxybutyryl-CoA epimerase / enoyl-CoA isomerase: fadB (ECABU_c43480).
(R)-Methylmalonyl-CoA <=> Succinyl-CoA (R00833, EC 5.4.99.2). Catalysed by methylmalonyl-CoA mutase: ECABU_c32000.
Crotonoyl-CoA <=> (S)-3-Hydroxybutanoyl-CoA. (S)-3-Hydroxybutanoyl-CoA <=> Crotonoyl-CoA + H2O (R03026, EC 4.2.1.150, 4.2.1.17). Catalysed by short-chain-enoyl-CoA hydratase: ECABU_c45770, ECABU_c47720; 3-hydroxyacyl-CoA dehydrogenase / enoyl-CoA hydratase / 3-hydroxybutyryl-CoA epimerase: fadJ; 3-hydroxyacyl-CoA dehydrogenase / enoyl-CoA hydratase / 3-hydroxybutyryl-CoA epimerase / enoyl-CoA isomerase: fadB.
(S)-3-Hydroxybutanoyl-CoA <=> Acetoacetyl-CoA. (S)-3-Hydroxybutanoyl-CoA + NAD+ <=> Acetoacetyl-CoA + NADH + H+ (R01975, EC 1.1.1.35). Catalysed by 3-hydroxyacyl-CoA dehydrogenase / enoyl-CoA hydratase / 3-hydroxybutyryl-CoA epimerase: fadJ; 3-hydroxyacyl-CoA dehydrogenase / enoyl-CoA hydratase / 3-hydroxybutyryl-CoA epimerase / enoyl-CoA isomerase: fadB.
Acetoacetyl-CoA <=> Acetyl-CoA. 2 Acetyl-CoA <=> CoA + Acetoacetyl-CoA (R00238, EC 2.3.1.9). Catalysed by acetyl-CoA C-acetyltransferase: atoB (ECABU_c25600), yqeF (ECABU_c31430).
Hydrogen peroxide => Oxygen. 2 Hydrogen peroxide <=> Oxygen + 2 H2O (R00009, EC 1.11.1.6). Catalysed by catalase: katE (ECABU_c19880).
Glycine => L-Serine. 5,10-Methylenetetrahydrofolate + Glycine + H2O <=> Tetrahydrofolate + L-Serine (R00945, EC 2.1.2.1). Catalysed by glycine hydroxymethyltransferase: glyA (ECABU_c28520).
(S)-Malate <=> Pyruvate. (S)-Malate + NAD+ <=> Pyruvate + CO2 + NADH + H+ (R00214, EC 1.1.1.38). Catalysed by malate dehydrogenase (oxaloacetate-decarboxylating): sfcA (ECABU_c17180).
Acetate => Acetyl-CoA. ATP + Acetate + CoA <=> AMP + Diphosphate + Acetyl-CoA (R00235, EC 6.2.1.1). Catalysed by acetyl-CoA synthetase: acs (ECABU_c46140).
CO2 => Formate. CO2 + Hydrogen <=> Formate (R12754, EC 1.17.98.5). Catalysed by formate dehydrogenase (hydrogenase) / hydrogen-dependent carbon dioxide reductase: fdhF (ECABU_c46300).
10-Formyltetrahydrofolate => 5,10-Methenyltetrahydrofolate. 5,10-Methenyltetrahydrofolate + H2O <=> 10-Formyltetrahydrofolate + H+ (R01655, EC 3.5.4.9). Catalysed by methylenetetrahydrofolate dehydrogenase (NADP+) / methenyltetrahydrofolate cyclohydrolase: folD (ECABU_c06100).
5,10-Methenyltetrahydrofolate => 5,10-Methylenetetrahydrofolate. 5,10-Methylenetetrahydrofolate + NADP+ <=> 5,10-Methenyltetrahydrofolate + NADPH (R01220, EC 1.5.1.5). Catalysed by methylenetetrahydrofolate dehydrogenase (NADP+) / methenyltetrahydrofolate cyclohydrolase: folD.
5,10-Methylenetetrahydrofolate => 5-Methyltetrahydrofolate. 5-Methyltetrahydrofolate + NAD+ <=> 5,10-Methylenetetrahydrofolate + NADH + H+ (R07168, EC 1.5.1.54). Catalysed by methylenetetrahydrofolate reductase (NADH): metF (ECABU_c44530).
2-Dehydro-3-deoxy-D-gluconate => 2-Dehydro-3-deoxy-6-phospho-D-gluconate. ATP + 2-Dehydro-3-deoxy-D-gluconate <=> ADP + 2-Dehydro-3-deoxy-6-phospho-D-gluconate (R01541, EC 2.7.1.45). Catalysed by 2-dehydro-3-deoxygluconokinase: kdgK (ECABU_c39650).
D-arabino-Hex-3-ulose 6-phosphate <=> D-Fructose 6-phosphate (R05339, EC 5.3.1.27). Catalysed by 6-phospho-3-hexuloisomerase: ECABU_c43160.
Oxaloacetate => Phosphoenolpyruvate. ATP + Oxaloacetate <=> ADP + Phosphoenolpyruvate + CO2 (R00341, EC 4.1.1.49). Catalysed by phosphoenolpyruvate carboxykinase (ATP): pckA (ECABU_c38220).
(S)-Malate <=> Pyruvate + CO2. (S)-Malate + NADP+ <=> Pyruvate + CO2 + NADPH + H+ (R00216, EC 1.1.1.40). Catalysed by malate dehydrogenase (oxaloacetate-decarboxylating)(NADP+): maeB (ECABU_c27730).
D-Ribose 5-phosphate <=> 5-Phospho-alpha-D-ribose 1-diphosphate. ATP + D-Ribose 5-phosphate <=> AMP + 5-Phospho-alpha-D-ribose 1-diphosphate (R01049, EC 2.7.6.1). Catalysed by ribose-phosphate pyrophosphokinase: prsA (ECABU_c14780).
Succinate semialdehyde <=> 4-Hydroxybutanoic acid. 4-Hydroxybutanoic acid + NAD+ <=> Succinate semialdehyde + NADH + H+ (R01644, EC 1.1.1.61). Catalysed by 4-hydroxybutyrate dehydrogenase / sulfolactaldehyde 3-reductase: ECABU_c43810.
2-Oxoglutarate => Succinyl-CoA. 2-Oxoglutarate + CoA + NAD+ <=> Succinyl-CoA + CO2 + NADH + H+ (R08549, EC 1.2.1.105). Catalysed by 2-oxoglutarate dehydrogenase E1 component: sucA, ECABU_c45860; dihydrolipoyl dehydrogenase: lpdA, ECABU_c45880; 2-oxoglutarate dehydrogenase E2 component (dihydrolipoamide succinyltransferase): sucB, ECABU_c45870.
alpha-D-Glucose 6-phosphate <=> beta-D-Fructose 6-phosphate (R02740, EC 5.3.1.9). Catalysed by glucose-6-phosphate isomerase: pgi.
L-Serine => Ammonia + Pyruvate. L-Serine <=> Pyruvate + Ammonia (R00220, EC 4.3.1.17, 4.3.1.19). Catalysed by L-serine dehydratase: sdaA (ECABU_c20730), sdaB (ECABU_c30660), tdcG (ECABU_c35290); threonine dehydratase: tdcB (ECABU_c35340), ilvA (ECABU_c42540).
Ammonia => Carbamoyl phosphate. ATP + Ammonia + HCO3- <=> ADP + Carbamoyl phosphate + H2O (R00150, EC 2.7.2.2). Catalysed by carbamate kinase: yahI (ECABU_c04190), arcC (ECABU_c06000), yqeA (ECABU_c31550), ECABU_c43230, ECABU_c48160.
Formate => CO2. Formate + NAD+ <=> H+ + CO2 + NADH (R00519, EC 1.17.1.9). Catalysed by formate dehydrogenase major subunit: fdoG (ECABU_c43990); formate dehydrogenase iron-sulfur subunit: fdoH (ECABU_c43980); formate dehydrogenase subunit gamma: fdoI (ECABU_c43970).
D-Gluconic acid => 6-Phospho-D-gluconate. ATP + D-Gluconic acid <=> ADP + 6-Phospho-D-gluconate (R01737, EC 2.7.1.12). Catalysed by gluconokinase: gntK (ECABU_c38680), idnK (ECABU_c48330).
Formaldehyde => Formate. S-Formylglutathione + H2O <=> Formate + Glutathione (R00527, EC 3.1.2.12). Catalysed by S-formylglutathione hydrolase: frmB (ECABU_c04380), fghA (ECABU_c24850).
Formaldehyde => Formate. S-(Hydroxymethyl)glutathione + NAD+ <=> S-Formylglutathione + NADH + H+ (R06983, EC 1.1.1.284). Catalysed by S-(hydroxymethyl)glutathione dehydrogenase / alcohol dehydrogenase: frmA (ECABU_c04390).

The pathway described above: Carbon metabolism - Escherichia coli ABU 83972
KEGG pathway eab01200
Class: Pathway map

Carbon metabolism is the most basic aspect of life. This map presents an overall view of central carbon metabolism, where the number of carbons is shown for each compound denoted by a circle, excluding a cofactor (CoA, CoM, THF, or THMPT) that is replaced by an asterisk. The map contains carbon utilization pathways of glycolysis (map00010), pentose phosphate pathway (map00030), and citrate cycle (map00020), and six known carbon fixation pathways (map00710 and map00720) as well as some pathways of methane metabolism (map00680). The six carbon fixation pathways are: (1) reductive pentose phosphate cycle (Calvin cycle) in plants and cyanobacteria that perform oxygenic photosynthesis, (2) reductive citrate cycle in photosynthetic green sulfur bacteria and some chemolithoautotrophs, (3) 3-hydroxypropionate bi-cycle in photosynthetic green nonsulfur bacteria, two variants of 4-hydroxybutyrate pathways in Crenarchaeota called (4) hydroxypropionate-hydroxybutyrate cycle and (5) dicarboxylate-hydroxybutyrate cycle, and (6) reductive acetyl-CoA pathway in methanogenic bacteria.

Modules complete in this genome:
Serine biosynthesis, glycerate-3P => serine (M00020)
Cysteine biosynthesis, serine => cysteine (M00021)
Citrate cycle, first carbon oxidation, oxaloacetate => 2-oxoglutarate (M00010)
Citrate cycle, second carbon oxidation, 2-oxoglutarate => oxaloacetate (M00011)
Glyoxylate cycle (M00012)
Glycolysis, core module involving three-carbon compounds (M00002)
Pentose phosphate pathway (Pentose phosphate cycle) (M00004)
PRPP biosynthesis, ribose-5P => PRPP (M00005)
Pentose phosphate pathway, oxidative phase, glucose-6P => ribulose-5P (M00006)
Glycolysis (Embden-Meyerhof pathway), glucose => pyruvate (M00001)
Pentose phosphate pathway, non-oxidative phase, fructose-6P => ribose-5P (M00007)
Entner-Doudoroff pathway, glucose-6P => glyceraldehyde-3P + pyruvate (M00008)
Citrate cycle (TCA cycle, Krebs cycle) (M00009)
Glycine cleavage system (M00621)
Phosphate acetyltransferase-acetate kinase pathway, acetyl-CoA => acetate (M00579)
CAM (Crassulacean acid metabolism), dark (M00168)
Pyruvate oxidation, pyruvate => acetyl-CoA (M00307)
Methylcitrate cycle (M00982)
